Nucleotide Salvage Pathway in an organism or community that the file does not name
Subsystem of SRR9274985.asm1 (Gibbons-Lab/2021_microbiome_course_data), a genome-scale metabolic model of an organism or community that the file does not name. It holds 81 reactions and 44 genes.
The model file names no subsystems; reactions are grouped by the subsystem or pathway that their identifiers have in BiGG, VMH, KEGG or MetaCyc, so a group may be only a fragment of its pathway.

- AMP + ATP ⇌ 2 ADP in the cytosol. Adenylate kinase (EC 2.7.4.3), encoded by k141_24_33.
- AMP + GTP ⇌ ADP + GDP in the cytosol. Adentylate kinase (GTP) (EC 2.7.4.10, 2.7.4.4), encoded by k141_24_33.
- ATP → CAMP + Diphosphate in the cytosol. Adenylate cyclase (EC 4.6.1.1), encoded by k141_59_13.
- CAMP + H2O → AMP + H+ in the cytosol. 3',5'-cyclic-nucleotide phosphodiesterase (EC 3.1.4.17, 3.1.4.53), no gene assigned.
- Adenosine + ATP → ADP + AMP + H+ in the cytosol. Adenosine kinase (EC 2.7.1.20, 2.7.1.74), encoded by k141_24_33.
- ADPribose + H2O → AMP + 2 H+ + Alpha-D-Ribose 5-phosphate in the cytosol. ADPribose diphosphatase (EC 3.6.1.13), encoded by k141_77_52 or k141_77_56.
- Adenine + 5-Phospho-alpha-D-ribose 1-diphosphate → AMP + Diphosphate in the cytosol. Adenine phosphoribosyltransferase (EC 2.4.2.7, 2.4.2.8), encoded by k141_75_8 or k141_90_33.
- 2 ATP + H+ → P1,P4-Bis(5'-adenosyl) tetraphosphate + Diphosphate in the cytosol. Ap4A synthetase (EC 2.7.7), encoded by k141_90_5.
- P1,P4-Bis(5'-adenosyl) tetraphosphate + H2O → 2 ADP + 2 H+ in the cytosol. Ap4A hydrolase (EC 3.6.1.41), no gene assigned.
- ATP + H2O + H+ → ITP + Ammonium in the cytosol. ATP amine hydrolysis (spontaneous) (EC 3.5.4.17, 3.5.4.18), spontaneous (no gene).
- AMP + ITP ⇌ ADP + IDP in the cytosol. Adentylate kinase (ITP), encoded by k141_24_33.
- H2O + ITP → H+ + IMP + Diphosphate in the cytosol. Nucleoside triphosphate pyrophosphorylase (itp) (EC 3.6.1.-, 3.6.1.8, 3.6.1.9), encoded by k141_33_24 or k141_80_7.
- Cytosine + H2O + H+ → Ammonium + Uracil in the cytosol. Cytosine deaminase (EC 3.5.4.1), encoded by k141_40_9 or k141_50_14.
- 5,6-dihydrouracil + NAD+ ⇌ H+ + NADH + Uracil in the cytosol. Dihydrouracil dehydrogenase (NAD) (EC 1.3.1.1), encoded by k141_21_54.
- Phosphate + Uridine ⇌ Alpha-D-Ribose 1-phosphate + Uracil in the cytosol. Pyrimidine-nucleoside phosphorylase (uracil) (EC 2.4.2.2, 2.4.2.3), no gene assigned.
- 5-Phospho-alpha-D-ribose 1-diphosphate + Uracil → Diphosphate + UMP in the cytosol. Uracil phosphoribosyltransferase (EC 2.4.2.9), encoded by k141_51_37.
- ATP + UMP ⇌ ADP + UDP in the cytosol. UMP kinase (EC 2.7.4.14, 2.7.4.22, 2.7.4.4), encoded by k141_22_7 or k141_45_66 or (k141_22_7 and k141_45_66).
- ATP + CMP ⇌ ADP + CDP in the cytosol. Cytidylate kinase (CMP) (EC 2.7.4.14, 2.7.4.25), encoded by k141_45_66.
- ATP + CDP ⇌ ADP + CTP in the cytosol. Nucleoside-diphosphate kinase (ATP:CDP) (EC 2.7.4.6), encoded by k141_24_33.
- CTP + H2O → CDP + H+ + Phosphate in the cytosol. Nucleoside-triphosphatase (CTP) (EC 3.6.1.15, 3.6.1.5), encoded by k141_80_6.
- CDP + H+ + Phosphoenolpyruvate → CTP + Pyruvate in the cytosol. Pyruvate kinase(4) (EC 2.7.1.40), encoded by k141_77_51.
- CTP + H2O → CMP + H+ + Diphosphate in the cytosol. Nucleoside triphosphate pyrophosphorylase (ctp) (EC 3.6.1.65, 3.6.1.8, 3.6.1.9), encoded by k141_21_46 or k141_38_26.
- CTP + Reduced thioredoxin → DCTP + H2O + Oxidized thioredoxin in the cytosol. Ribonucleoside triphosphate reductase  CTP (EC 1.17.4.2), encoded by k141_55_3 or k141_80_61 or (k141_55_2 and k141_55_3).
- DCTP + H2O + H+ → DUTP + Ammonium in the cytosol. DCTP deaminase (EC 3.5.4.13), encoded by k141_50_18.
- DUTP + H2O → DUMP + H+ + Diphosphate in the cytosol. DUTP diphosphatase (EC 3.6.1.-, 3.6.1.23, 3.6.1.9), encoded by k141_33_24 or k141_80_7 or k141_83_14.
- DUMP + 5,10-Methylenetetrahydrofolate → 7,8-Dihydrofolate + DTMP in the cytosol. Thymidylate synthase (EC 2.1.1.45), encoded by k141_90_17.
- ATP + DTMP ⇌ ADP + DTDP in the cytosol. DTMP kinase (EC 2.7.4.12, 2.7.4.13, 2.7.4.9), encoded by k141_88_69.
- ATP + DTDP ⇌ ADP + DTTP in the cytosol. Nucleoside-diphosphate kinase (ATP:dTDP) (EC 2.7.4.6), encoded by k141_24_33.
- ATP + DUMP ⇌ ADP + DUDP in the cytosol. Uridylate kinase (dUMP) (EC 2.7.4.13, 2.7.4.4, 2.7.4.9), encoded by k141_22_7 or k141_45_66 or k141_88_69.
- ATP + DUDP ⇌ ADP + DUTP in the cytosol. Nucleoside-diphosphate kinase (ATP:dUDP) (EC 2.7.4.6), encoded by k141_24_33.
- ATP + DCDP ⇌ ADP + DCTP in the cytosol. Nucleoside-diphosphate kinase (ATP:dCDP) (EC 2.7.4.6), encoded by k141_24_33.
- DCTP + H2O → DCMP + H+ + Diphosphate in the cytosol. Nucleoside triphosphate pyrophosphorylase (dctp) (EC 3.6.1.12, 3.6.1.65, 3.6.1.9), encoded by k141_21_46 or k141_38_26.
- ATP + DCMP ⇌ ADP + DCDP in the cytosol. Cytidylate kinase (dCMP) (EC 2.7.4.13, 2.7.4.14, 2.7.4.25), encoded by k141_45_66.
- CTP + Flavodoxin (reduced) - obsolete → DCTP + Flavodoxin (oxidized) - obsolete + H2O in the cytosol. Ribonucleoside-triphosphate reductase (CTP) (flavodoxin), encoded by k141_55_3 or (k141_55_2 and k141_55_3).
- CDP + Reduced thioredoxin → DCDP + H2O + Oxidized thioredoxin in the cytosol. Ribonucleoside-diphosphate reductase (CDP) (EC 1.17.4.1), encoded by k141_50_31 or k141_80_61 or (k141_50_29 and k141_50_31) or (k141_50_29 and k141_50_31 and k141_50_32).
- CDP + Glutaredoxin (reduced) → DCDP + Glutaredoxin (oxidized) + H2O in the cytosol. Ribonucleoside-diphosphate reductase (CDP) (glutaredoxin), encoded by k141_50_29 and k141_50_31.
- ATP + DAMP ⇌ ADP + DADP in the cytosol. Deoxyadenylate kinase (EC 2.7.4.11, 2.7.4.13, 2.7.4.3), encoded by k141_24_33.
- ATP + DADP ⇌ ADP + DATP in the cytosol. Nucleoside-diphosphate kinase (ATP:dADP) (EC 2.7.4.6), encoded by k141_24_33.
- DATP + H2O + H+ → DITP(4-) + Ammonium in the cytosol. DATP amine hydrolysis (spontaneous), spontaneous (no gene).
- DITP(4-) + H2O → DIMP C10H12N4O7P + H+ + Diphosphate in the cytosol. Nucleoside triphosphate pyrophosphorylase (ditp) (EC 3.6.1.-, 3.6.1.66), encoded by k141_33_24 or k141_80_7.
- DIMP C10H12N4O7P + H2O → Deoxyinosine + Phosphate in the cytosol. 5'-nucleotidase (dIMP), no gene assigned.
- Deoxyinosine + Phosphate ⇌ 2-Deoxy-D-ribose 1-phosphate + Hypoxanthine in the cytosol. Purine-nucleoside phosphorylase (Deoxyinosine) (EC 2.4.2.1, 2.4.2.4), no gene assigned.
- Phosphate + Thymidine ⇌ 2-Deoxy-D-ribose 1-phosphate + Thymine in the cytosol. Thymidine phosphorylase (EC 2.4.2.2, 2.4.2.4), no gene assigned.
- Hypoxanthine + 5-Phospho-alpha-D-ribose 1-diphosphate → IMP + Diphosphate in the cytosol. Hypoxanthine phosphoribosyltransferase (Hypoxanthine) (EC 2.4.2.8), encoded by k141_90_33.
- 2 GTP → Cyclic diguanosine monophosphate + 2 Diphosphate in the cytosol. Diguanylate cyclase, encoded by k141_41_11 or k141_41_17 or k141_68_36 or k141_68_37.
- GTP + 2 H2O → GMP + 2 H+ + 2 Phosphate in the cytosol. GTP diphosphohydrolase (EC 3.6.1.5), encoded by k141_83_15.
- ATP + GMP ⇌ ADP + GDP in the cytosol. Guanylate kinase (GMP:ATP) (EC 2.7.4.8), encoded by k141_31_29.
- GTP + H2O + H+ → Ammonium + XTP in the cytosol. GTP amine hydrolysis (spontaneous), spontaneous (no gene).
- H2O + XTP → H+ + Diphosphate + Xanthosine 5'-phosphate in the cytosol. Nucleoside triphosphate pyrophosphorylase (xtp) (EC 3.6.1.-, 3.6.1.66), encoded by k141_33_24 or k141_80_7.
- Guanine + H2O + H+ → Ammonium + Xanthine in the cytosol. Guanine deaminase (EC 3.5.4.3), encoded by k141_50_14.
- 5-Phospho-alpha-D-ribose 1-diphosphate + Xanthine → Diphosphate + Xanthosine 5'-phosphate in the cytosol. Xanthine phosphoribosyltransferase (EC 2.4.2.22, 2.4.2.8), encoded by k141_59_27 or k141_90_33.
- Guanine + 5-Phospho-alpha-D-ribose 1-diphosphate → GMP + Diphosphate in the cytosol. Guanine phosphoribosyltransferase (EC 2.4.2.22, 2.4.2.7, 2.4.2.8), encoded by k141_75_8 or k141_90_33.
- H2O + Inosine → Hypoxanthine + D-Ribose in the cytosol. Inosine hydrolase (EC 3.2.2.1, 3.2.2.2, 3.2.2.8), encoded by k141_62_18 or k141_68_28.
- 5-Phosphoguanylyl(3->5)guanosine + H2O → 2 GMP + H+ in the cytosol. Linear diguanylate phosphodiesterase, no gene assigned.
- ATP + GDP ⇌ ADP + GTP in the cytosol. Nucleoside-diphosphate kinase (ATP:GDP) (EC 2.7.4.6), encoded by k141_24_33.
- ATP + UDP ⇌ ADP + UTP in the cytosol. Nucleoside-diphosphate kinase (ATP:UDP) (EC 2.7.4.6), encoded by k141_24_33.
- H2O + UTP → H+ + Diphosphate + UMP in the cytosol. Nucleoside triphosphate pyrophosphorylase (utp) (EC 3.6.1.8, 3.6.1.9), encoded by k141_33_24 or k141_80_7.
- Reduced thioredoxin + UTP → DUTP + H2O + Oxidized thioredoxin in the cytosol. Ribonucleoside triphosphate reductase  UTP (EC 1.17.4.2), encoded by k141_55_3 or k141_80_61 or (k141_55_2 and k141_55_3).
- Flavodoxin (reduced) - obsolete + UTP → DUTP + Flavodoxin (oxidized) - obsolete + H2O in the cytosol. Ribonucleoside-triphosphate reductase (UTP) (flavodoxin), encoded by k141_55_3 or (k141_55_2 and k141_55_3).
- ATP + H+ + Nicotinate D-ribonucleotide ⇌ Deamino-NAD+ + Diphosphate in the cytosol. Nicotinate-nucleotide adenylyltransferase (EC 2.7.7.1, 2.7.7.18), encoded by k141_77_11.
- GTP + H2O → GDP + H+ + Phosphate in the cytosol. Nucleoside-triphosphatase (GTP) (EC 3.6.1.15, 3.6.1.5, 3.6.5.1, 3.6.5.2, 3.6.5.3, 3.6.5.4, 3.6.5.5, 3.6.5.6), encoded by k141_24_19 or k141_2_25 or k141_63_13 or (k141_63_12 and k141_63_13).
- GTP + H2O → GMP + H+ + Diphosphate in the cytosol. Nucleoside triphosphate pyrophosphorylase (gtp) (EC 3.6.1.-, 3.6.1.8, 3.6.1.9), encoded by k141_21_46 or k141_33_24 or k141_50_31 or k141_80_7.
- GTP + H2O → Guanosine + Inorganic triphosphate in the cytosol. Nucleoside triphosphate tripolyhydrolase, encoded by k141_16_10.
- H+ + Phosphoenolpyruvate + UDP → Pyruvate + UTP in the cytosol. Pyruvate kinase(2) (EC 2.7.1.40), encoded by k141_77_51.
- GDP + H+ + Phosphoenolpyruvate → GTP + Pyruvate in the cytosol. Pyruvate kinase(3) (EC 2.7.1.40), encoded by k141_77_51.
- ADP + Reduced thioredoxin → DADP + H2O + Oxidized thioredoxin in the cytosol. Ribonucleoside-diphosphate reductase (ADP) (EC 1.17.4.1), encoded by k141_50_31 or k141_80_61 or (k141_50_29 and k141_50_31) or (k141_50_29 and k141_50_31 and k141_50_32).
- ADP + Glutaredoxin (reduced) → DADP + Glutaredoxin (oxidized) + H2O in the cytosol. Ribonucleoside-diphosphate reductase (ADP) (glutaredoxin), encoded by k141_50_29 and k141_50_31.
- GDP + Reduced thioredoxin → DGDP + H2O + Oxidized thioredoxin in the cytosol. Ribonucleoside-diphosphate reductase (GDP) (EC 1.17.4.1), encoded by k141_50_31 or k141_80_61 or (k141_50_29 and k141_50_31) or (k141_50_29 and k141_50_31 and k141_50_32).
- ATP + DGMP ⇌ ADP + DGDP in the cytosol. Deoxyguanylate kinase (dGMP:ATP) (EC 2.7.4.12, 2.7.4.13, 2.7.4.8), encoded by k141_31_29.
- ATP + DGDP ⇌ ADP + DGTP in the cytosol. Nucleoside-diphosphate kinase (ATP:dGDP) (EC 2.7.4.6), encoded by k141_24_33.
- DGTP + H2O → DGMP + H+ + Diphosphate in the cytosol. Nucleoside triphosphate pyrophosphorylase (dgtp) (EC 3.6.1.-, 3.6.1.19, 3.6.1.9), encoded by k141_21_46 or k141_33_24 or k141_80_7.
- DGTP + H2O → Deoxyguanosine + Inorganic triphosphate in the cytosol. Nucleoside triphosphate tripolyhydrolase (EC 3.1.5.1), encoded by k141_16_10.
- GDP + Glutaredoxin (reduced) → DGDP + Glutaredoxin (oxidized) + H2O in the cytosol. Ribonucleoside-diphosphate reductase (GDP) (glutaredoxin), encoded by k141_50_29 and k141_50_31.
- Reduced thioredoxin + UDP → DUDP + H2O + Oxidized thioredoxin in the cytosol. Ribonucleoside-diphosphate reductase (UDP) (EC 1.17.4.1), encoded by k141_50_31 or k141_80_61 or (k141_50_29 and k141_50_31) or (k141_50_29 and k141_50_31 and k141_50_32).
- Glutaredoxin (reduced) + UDP → DUDP + Glutaredoxin (oxidized) + H2O in the cytosol. Ribonucleoside-diphosphate reductase (UDP) (glutaredoxin), encoded by k141_50_29 and k141_50_31.
- ATP + Reduced thioredoxin → DATP + H2O + Oxidized thioredoxin in the cytosol. Ribonucleoside triphosphate reductase  ATP (EC 1.17.4.2), encoded by k141_55_3 or k141_80_61 or (k141_55_2 and k141_55_3).
- ATP + Flavodoxin (reduced) - obsolete → DATP + Flavodoxin (oxidized) - obsolete + H2O in the cytosol. Ribonucleoside-triphosphate reductase (ATP) (flavodoxin), encoded by k141_55_3 or (k141_55_2 and k141_55_3).
- GTP + Reduced thioredoxin → DGTP + H2O + Oxidized thioredoxin in the cytosol. Ribonucleoside triphosphate reductase  GTP (EC 1.17.4.2), encoded by k141_55_3 or k141_80_61 or (k141_55_2 and k141_55_3).
- Flavodoxin (reduced) - obsolete + GTP → DGTP + Flavodoxin (oxidized) - obsolete + H2O in the cytosol. Ribonucleoside-triphosphate reductase (GTP) (flavodoxin), encoded by k141_55_3 or (k141_55_2 and k141_55_3).
- ATP + Thymidine → ADP + DTMP + H+ in the cytosol. Thymidine kinase (ATP:thymidine) (EC 2.7.1.145, 2.7.1.21), encoded by k141_88_69.
- H2O + Xanthosine → D-Ribose + Xanthine in the cytosol. Xanthosine hydrolase (EC 3.2.2.1), encoded by k141_62_18.

Genes: k141_24_33, k141_59_13, k141_77_52, k141_77_56, k141_75_8, k141_90_33, k141_90_5, k141_40_9, k141_50_14, k141_45_66, k141_50_18, k141_31_29, k141_41_11, k141_41_17, k141_68_36, k141_68_37, k141_88_69, k141_21_54, k141_33_24, k141_80_7, k141_83_14, k141_83_15, k141_62_18, k141_68_28, k141_77_11, k141_24_19, k141_2_25, k141_63_13, k141_63_12, k141_80_6, k141_21_46, k141_50_31, k141_38_26, k141_16_10, k141_77_51, k141_80_61, k141_50_29, k141_50_32, k141_55_3, k141_55_2, k141_90_17, k141_22_7, k141_51_37, k141_59_27